EMBL GEMs Shigella dysenteriae Sd197: Murein Recycling
Organism: Shigella dysenteriae Sd197
34 reactions and 35 genes.
The model file names no subsystems; reactions are grouped by the subsystem or pathway that their identifiers have in BiGG, VMH, KEGG or MetaCyc, so a group may be only a fragment of its pathway.

1. Murein D,D-endopeptidase (murein3px4p) (periplasm) (MDDEP2pp)
   H2O + Two disacharide linked murein units, tripeptide crosslinked tetrapeptide (A2pm->D-ala) (middle of chain) → Two linked disacharide tetrapeptide and tripeptide murein units (uncrosslinked, middle of chain)  (periplasm)
   Genes: YP_403733.1 or YP_404087.1 or YP_404845.1

2. Murein lytic transglycosylase (murein4p3p) (periplasm) (MLTGY2pp)
   Two linked disacharide tetrapeptide and tripeptide murein units (uncrosslinked, middle of chain) → N-Acetyl-D-glucosamine(anhydrous)N-Acetylmuramyl-tripeptide + N-Acetyl-D-glucosamine(anhydrous)N-Acetylmuramyl-tetrapeptide  (periplasm)
   Genes: YP_401944.1 or YP_402874.1 or YP_404282.1 or YP_404419.1 or YP_404541.1 or YP_404614.1 or YP_405993.2

3. N-Acetyl-D-glucosamine(anhydrous)N-Acetylmuramyl-tripeptide amidase (periplasm) (AGM3PApp)
   N-Acetyl-D-glucosamine(anhydrous)N-Acetylmuramyl-tripeptide + H2O → L-alanine-D-glutamate-meso-2,6-diaminoheptanedioate + N-Acetyl-D-glucosamine(anhydrous)N-Acetylmuramic acid  (periplasm)
   Genes: YP_404178.1 or YP_404542.1 or YP_405798.1

4. Tripeptide (LalaDgluMdap) transport via ABC system (periplasm) (3PEPTabcpp)
   ATP [cytosol] + H2O [cytosol] + L-alanine-D-glutamate-meso-2,6-diaminoheptanedioate [periplasm] → L-alanine-D-glutamate-meso-2,6-diaminoheptanedioate [cytosol] + ADP [cytosol] + H+ [cytosol] + Phosphate [cytosol]
   Genes: YP_402940.1 and YP_402941.1 and YP_402942.1 and YP_402943.1 and YP_403044.1

5. L-alanyl-gamma-D-glutamyl-meso-diaminopimelate hydrolase (LADGMDH)
   L-alanine-D-glutamate-meso-2,6-diaminoheptanedioate + H2O → Meso-2,6-Diaminoheptanedioate + L-alanine-D-glutamate  (cytosol)
   Genes: YP_403039.1

6. L-alanyl-gamma-glutamate epimerase (ALAGLUE), EC 5.1.1.20
   L-alanine-D-glutamate ⇌ L-alanine-L-glutamate  (cytosol)
   Genes: YP_403038.1

7. L-alanyl-gamma-L-glutamate peptidase (LALGP), EC 3.4.13.18
   L-alanine-L-glutamate + H2O → L-Alanine + L-Glutamate  (cytosol)
   Genes: YP_402176.1

8. UDP-N-acetylmuramate:L-alanyl-gamma-D-glutamyl-meso-diaminopimelate ligase (UM3PL)
   L-alanine-D-glutamate-meso-2,6-diaminoheptanedioate + ATP + UDP-N-acetylmuramate → ADP + H+ + Phosphate + UDP-N-acetylmuramoyl-L-alanyl-D-gamma-glutamyl-meso-2,6-diaminopimelate  (cytosol)
   Genes: YP_405643.1

9. GlcNAc-anhMurNAc transport in via proton symport (periplasm) (AGMt2pp)
   N-Acetyl-D-glucosamine(anhydrous)N-Acetylmuramic acid [periplasm] + H+ [periplasm] → N-Acetyl-D-glucosamine(anhydrous)N-Acetylmuramic acid [cytosol] + H+ [cytosol]
   Genes: YP_402008.1

10. N-Acetyl-D-glucosamine(anhydrous)N-Acetylmuramyl beta -1,4-N-acetylglucosaminidase (AGMH)
   N-Acetyl-D-glucosamine(anhydrous)N-Acetylmuramic acid + H2O → N-Acetyl-D-glucosamine + 1,6-anhydrous-N-Acetylmuramate  (cytosol)
   Genes: YP_403629.1

11. N-acetylglucosamine kinase (ACGAMK), EC 2.7.1.59
   N-Acetyl-D-glucosamine + ATP → N-Acetyl-D-glucosamine 6-phosphate + ADP + H+  (cytosol)
   Genes: YP_403617.1

12. 1,6-anhydrous-N-Acetylmuramate kinase (ANHMK)
   1,6-anhydrous-N-Acetylmuramate + ATP + H2O → N-acetylmuramate 6-phosphate + ADP + H+  (cytosol)
   Genes: YP_403463.1

13. GlcNAc-anhMurNAc tripeptide transport in via proton symport (periplasm) (AGM3Pt2pp)
   N-Acetyl-D-glucosamine(anhydrous)N-Acetylmuramyl-tripeptide [periplasm] + H+ [periplasm] → N-Acetyl-D-glucosamine(anhydrous)N-Acetylmuramyl-tripeptide [cytosol] + H+ [cytosol]
   Genes: YP_402008.1

14. N-Acetyl-D-glucosamine(anhydrous)N-Acetylmuramyl-tripeptide amidase (AGM3PA)
   N-Acetyl-D-glucosamine(anhydrous)N-Acetylmuramyl-tripeptide + H2O → L-alanine-D-glutamate-meso-2,6-diaminoheptanedioate + N-Acetyl-D-glucosamine(anhydrous)N-Acetylmuramic acid  (cytosol)
   Genes: YP_401863.1 or YP_403961.1

15. N-Acetyl-D-glucosamine(anhydrous)N-Acetylmuramyl-tripeptide beta -1,4-N-acetylglucosaminidase (AGM3PH)
   N-Acetyl-D-glucosamine(anhydrous)N-Acetylmuramyl-tripeptide + H2O → N-Acetyl-D-glucosamine + 1,6-anhydrous-N-Acetylmuramyl-tripeptide  (cytosol)
   Genes: YP_403629.1

16. Anhydrous-N-Acetylmuramyl-tripeptide amidase (AM3PA)
   1,6-anhydrous-N-Acetylmuramyl-tripeptide + H2O → L-alanine-D-glutamate-meso-2,6-diaminoheptanedioate + 1,6-anhydrous-N-Acetylmuramate  (cytosol)
   Genes: YP_401863.1 or YP_403961.1

17. N-Acetyl-D-glucosamine(anhydrous)N-Acetylmuramyl-tetrapeptide amidase (periplasm) (AGM4PApp)
   N-Acetyl-D-glucosamine(anhydrous)N-Acetylmuramyl-tetrapeptide + H2O → L-alanine-D-glutamate-meso-2,6-diaminoheptanedioate-D-alanine + N-Acetyl-D-glucosamine(anhydrous)N-Acetylmuramic acid  (periplasm)
   Genes: YP_404178.1 or YP_404542.1 or YP_405798.1

18. Tetrapeptide (LalaDgluMdapDala) transport via ABC system (periplasm) (4PEPTabcpp)
   ATP [cytosol] + H2O [cytosol] + L-alanine-D-glutamate-meso-2,6-diaminoheptanedioate-D-alanine [periplasm] → L-alanine-D-glutamate-meso-2,6-diaminoheptanedioate-D-alanine [cytosol] + ADP [cytosol] + H+ [cytosol] + Phosphate [cytosol]
   Genes: (YP_402939.1 and YP_402940.1 and YP_402941.1 and YP_402942.1 and YP_402943.1) or (YP_402940.1 and YP_402941.1 and YP_402942.1 and YP_402943.1 and YP_404717.1)

19. Tetrapeptide L,D-carboxypeptidase (4PCP)
   L-alanine-D-glutamate-meso-2,6-diaminoheptanedioate-D-alanine + H2O → L-alanine-D-glutamate-meso-2,6-diaminoheptanedioate + D-Alanine  (cytosol)
   Genes: YP_402873.1

20. UDP-N-acetylmuramate:L-alanyl-gamma-D-glutamyl-meso-diaminopimelate-D-alanine ligase (UM4PL)
   L-alanine-D-glutamate-meso-2,6-diaminoheptanedioate-D-alanine + ATP + UDP-N-acetylmuramate → ADP + H+ + Phosphate + UDP-N-acetylmuramoyl-L-alanyl-D-gamma-glutamyl-meso-2,6-diaminopimelate-D-alanine  (cytosol)
   Genes: YP_405643.1

21. UDP-N-acetylmuramoyl-L-alanyl-D-gamma-glutamyl-meso-2,6-diaminopimelate-D-alanine L,D-carboxypeptidase (UM4PCP)
   H2O + UDP-N-acetylmuramoyl-L-alanyl-D-gamma-glutamyl-meso-2,6-diaminopimelate-D-alanine → D-Alanine + UDP-N-acetylmuramoyl-L-alanyl-D-gamma-glutamyl-meso-2,6-diaminopimelate  (cytosol)
   Genes: YP_402873.1

22. GlcNAc-anhMurNAc tetrapeptide transport in via proton symport (periplasm) (AGM4Pt2pp)
   N-Acetyl-D-glucosamine(anhydrous)N-Acetylmuramyl-tetrapeptide [periplasm] + H+ [periplasm] → N-Acetyl-D-glucosamine(anhydrous)N-Acetylmuramyl-tetrapeptide [cytosol] + H+ [cytosol]
   Genes: YP_402008.1

23. N-Acetyl-D-glucosamine(anhydrous)N-Acetylmuramyl-tetrapeptide amidase (AGM4PA)
   N-Acetyl-D-glucosamine(anhydrous)N-Acetylmuramyl-tetrapeptide + H2O → L-alanine-D-glutamate-meso-2,6-diaminoheptanedioate-D-alanine + N-Acetyl-D-glucosamine(anhydrous)N-Acetylmuramic acid  (cytosol)
   Genes: YP_401863.1 or YP_403961.1

24. N-Acetyl-D-glucosamine(anhydrous)N-Acetylmuramyl-tetrapeptide L,D-carboxypeptidase (AGM4PCP)
   N-Acetyl-D-glucosamine(anhydrous)N-Acetylmuramyl-tetrapeptide + H2O → D-Alanine + N-Acetyl-D-glucosamine(anhydrous)N-Acetylmuramyl-tripeptide  (cytosol)
   Genes: YP_402873.1

25. N-Acetyl-D-glucosamine(anhydrous)N-Acetylmuramyl-tetrapeptide beta -1,4-N-acetylglucosaminidase (AGM4PH)
   N-Acetyl-D-glucosamine(anhydrous)N-Acetylmuramyl-tetrapeptide + H2O → N-Acetyl-D-glucosamine + 1,6-anhydrous-N-Acetylmuramyl-tetrapeptide  (cytosol)
   Genes: YP_403629.1

26. Anhydrous-N-Acetylmuramyl-tetrapeptide amidase (AM4PA)
   1,6-anhydrous-N-Acetylmuramyl-tetrapeptide + H2O → L-alanine-D-glutamate-meso-2,6-diaminoheptanedioate-D-alanine + 1,6-anhydrous-N-Acetylmuramate  (cytosol)
   Genes: YP_401863.1 or YP_403961.1

27. Anhydrous-N-Acetylmuramyl-tetrapeptide L,D-carboxypeptidase (AM4PCP)
   1,6-anhydrous-N-Acetylmuramyl-tetrapeptide + H2O → D-Alanine + 1,6-anhydrous-N-Acetylmuramyl-tripeptide  (cytosol)
   Genes: YP_402873.1

28. Murein D,D-endopeptidase (murein5px4p) (periplasm) (MDDEP3pp)
   H2O + Two disacharide linked murein units, pentapeptide crosslinked tetrapeptide (A2pm->D-ala) (middle of chain) → Two linked disacharide pentapeptide and tetrapeptide murein units (uncrosslinked, middle of chain)  (periplasm)
   Genes: YP_403733.1 or YP_404087.1 or YP_404845.1

29. Murein D,D-endopeptidase (murein4px4px4p) (periplasm) (MDDEP4pp)
   H2O + Three disacharide linked murein units (tetrapeptide crosslinked tetrapeptide (A2pm->D-ala) & tetrapeptide corsslinked tetrapeptide (A2pm->D-ala)) (middle of chain) → Three disacharide linked murein units (tetrapeptide crosslinked tetrapeptide (A2pm->D-ala), one uncrosslinked tetrapaptide) (middle of chain)  (periplasm)
   Genes: YP_403733.1 or YP_404087.1 or YP_404845.1

30. Murein lytic transglycosylase (murein4px4p4p) (periplasm) (MLTGY4pp)
   Three disacharide linked murein units (tetrapeptide crosslinked tetrapeptide (A2pm->D-ala), one uncrosslinked tetrapaptide) (middle of chain) → N-Acetyl-D-glucosamine(anhydrous)N-Acetylmuramyl-tetrapeptide + Two disacharide linked murein units, tetrapeptide corsslinked tetrapeptide (A2pm->D-ala) (middle of chain)  (periplasm)
   Genes: YP_401944.1 or YP_402874.1 or YP_404282.1 or YP_404419.1 or YP_404541.1 or YP_404614.1 or YP_405993.2

31. Murein D,D-endopeptidase (murein4px4p) (periplasm) (MDDEP1pp)
   H2O + Two disacharide linked murein units, tetrapeptide corsslinked tetrapeptide (A2pm->D-ala) (middle of chain) → Two linked disacharide tetrapeptide murein units (uncrosslinked, middle of chain)  (periplasm)
   Genes: YP_403733.1 or YP_404087.1 or YP_404845.1

32. Murein lytic transglycosylase (murein4p4p) (periplasm) (MLTGY1pp)
   Two linked disacharide tetrapeptide murein units (uncrosslinked, middle of chain) → 2 N-Acetyl-D-glucosamine(anhydrous)N-Acetylmuramyl-tetrapeptide  (periplasm)
   Genes: YP_401944.1 or YP_402874.1 or YP_404282.1 or YP_404419.1 or YP_404541.1 or YP_404614.1 or YP_405993.2

33. Murein L,D-endopeptidase (murein5px3p) (periplasm) (MLDEP2pp)
   H2O + Two disacharide linked murein units, pentapeptide corsslinked tripeptide (A2pm->A2pm) (middle of chain) → Two linked disacharide pentapeptide and tripeptide murein units (uncrosslinked, middle of chain)  (periplasm)
   Genes: YP_402791.2 or YP_403136.1 or YP_404222.1 or YP_405455.1

34. Murein lytic transglycosylase (murein3p3p) (periplasm) (MLTGY3pp)
   Two linked disacharide tripeptide murein units (uncrosslinked, middle of chain) → 2 N-Acetyl-D-glucosamine(anhydrous)N-Acetylmuramyl-tripeptide  (periplasm)
   Genes: YP_401944.1 or YP_402874.1 or YP_404282.1 or YP_404419.1 or YP_404541.1 or YP_404614.1 or YP_405993.2

Genes: YP_402940.1, YP_402941.1, YP_402942.1, YP_402943.1, YP_403044.1, YP_402873.1, YP_402939.1, YP_404717.1, YP_403617.1, YP_401863.1, YP_403961.1, YP_404178.1, YP_404542.1, YP_405798.1, YP_403629.1, YP_402008.1, YP_403038.1, YP_403463.1, YP_403039.1, YP_402176.1, YP_403733.1, YP_404087.1, YP_404845.1, YP_402791.2, YP_403136.1, YP_404222.1, YP_405455.1, YP_401944.1, YP_402874.1, YP_404282.1, YP_404419.1, YP_404541.1, YP_404614.1, YP_405993.2, YP_405643.1